One subsystem of 400673.7 (emmamglass/PATHGENN), a genome-scale metabolic model of Legionella pneumophila str. Corby: 12 reactions and 12 genes.
The model file names no subsystems; reactions are grouped by the subsystem or pathway that their identifiers have in BiGG, VMH, KEGG or MetaCyc, so a group may be only a fragment of its pathway.
Gene identifiers with a prefix, such as lpc:LPC_2373, appear to be sequence matches in KEGG and can belong to other species.

reaction | equation | compartment | EC | gene rule | PMID
4-phospho-D-erythronate:NAD+ 2-oxidoreductase | 4-Phosphoerythronate + NAD ⇌ 2-Oxo-3-hydroxy-4-phosphobutanoate + NADH + H+ | cytosol | 1.1.1.290 | lpc:LPC_2373 | -
O-Phospho-4-hydroxy-L-threonine:2-oxoglutarate aminotransferase | 4-(Phosphonooxy)-threonine + 2-Oxoglutarate ⇌ L-Glutamate + 2-Oxo-3-hydroxy-4-phosphobutanoate | cytosol | 2.6.1.52 | lpa:lpa_02081 | -
1.4.3.5 (Plastidal) | Pyridoxamine phosphate + H2O + O2 → NH3 + Pyridoxal phosphate + H2O2 | cytosol | 1.4.3.5 | lpn:lpg0536 or lpc:LPC_1588 | -
Pyridoxine:oxygen oxidoreductase (deaminating) | Pyridoxol + O2 → Pyridoxal + H2O2 | cytosol | 1.1.3.12, 1.4.3.5 | lpn:lpg0536 or lpc:LPC_1588 | -
PYRIDOXINE-4-DEHYDROGENASE-RXN | NADP + Pyridoxol ⇌ NADPH + H+ + Pyridoxal | cytosol | 1.1.1.65 | bur:Bcep18194_B2855 | -
Pyridoxamine:oxygen oxidoreductase (deaminating) | PM + H2O + O2 → NH3 + H2O2 + Pyridoxal | cytosol | 1.4.3.5 | lpn:lpg0536 or lpc:LPC_1588 | -
2-(Acetamidomethylene)Succinate Amidohydrolase (Deaminating, Decarboxylating) | 2-(Acetamidomethylene)succinate + 2 H2O + H+ → CO2 + NH3 + Acetate + 4-Oxobutanoate | cytosol | 3.5.1.29 | mam:Mesau_02079 | -
NAD-dependent threonine 4-phosphate dehydrogenase | NAD + 4-(Phosphonooxy)-threonine ⇌ 2-Amino-3-oxo-4-phosphonooxybutyrate + NADH + H+ | cytosol | 1.1.1.262 | lpc:LPC_0378 or rhj:HZY79_12550 | -
rxn05116 | H+ + 2-Amino-3-oxo-4-phosphonooxybutyrate → CO2 + 3-Amino-2-oxopropyl phosphate | cytosol | - | lpc:LPC_0378 or rhj:HZY79_12550 | -
pyridoxine 5'-phosphate synthase | 3-Amino-2-oxopropyl phosphate + 1-deoxy-D-xylulose5-phosphate → 2 H2O + Phosphate + H+ + Pyridoxine phosphate | cytosol | 2.6.99.2 | dsf:UWK_02766 or ctt:CtCNB1_0984 or lph:LPV_1083 | -
1.4.3.5 (Plastidal) | Pyridoxine phosphate + O2 → Pyridoxal phosphate + H2O2 | cytosol | 1.4.3.5 | lpn:lpg0536 or lpc:LPC_1588 | -
O-Phospho-4-hydroxy-L-threonine phospho-lyase (adding water) | H2O + 4-(Phosphonooxy)-threonine → 4-Hydroxy-L-threonine + Phosphate | cytosol | 4.2.3.1 | lpc:LPC_1072 | -

Genes: lpc:LPC_2373, lpn:lpg0536, lpc:LPC_1588, mam:Mesau_02079, dsf:UWK_02766, ctt:CtCNB1_0984, lph:LPV_1083, lpa:lpa_02081, lpc:LPC_0378, rhj:HZY79_12550, lpc:LPC_1072, bur:Bcep18194_B2855

Subsystem: Vitamin B6 metabolism